Nicotinate and nicotinamide metabolism in an organism or community that the file does not name
Subsystem of Model Exported from COBRA Toolbox (gibbslab/GSMs), a genome-scale metabolic model of an organism or community that the file does not name. It holds 16 reactions and 21 genes.
The model file names no subsystems; reactions are grouped by the subsystem or pathway that their identifiers have in BiGG, VMH, KEGG or MetaCyc, so a group may be only a fragment of its pathway.

1. ATP:NAD+ 2'-phosphotransferase (R00104)
   NAD+ + ATP ⇌ NADP+ + ADP  (cytosol)
   Genes: 102584378 and 102581847 and 102578444 and 102588143

2. L-aspartate oxidase (R00481)
   L_Aspartate + Oxygen → Hydrogen peroxide + Iminoaspartate  (cytosol)
   Genes: 102588548

3. quinolinate synthase (R04292)
   2 H2O + Orthophosphate + Quinolinate ⇌ Glycerone phosphate + Iminoaspartate  (cytosol)
   Genes: 102588438

4. NAD+ phosphohydrolase (R00103)
   H2O + NAD+ → AMP + Nicotinamide D_ribonucleotide  (cytosol)
   Genes: 102597072

5. ATP:nicotinamide-nucleotide adenylyltransferase (R00137)
   ATP + Nicotinamide D_ribonucleotide ⇌ NAD+ + Diphosphate  (cytosol)
   Genes: 102581958

6. Nicotinamide ribonucleotide phosphohydrolase (R02323)
   H2O + Nicotinamide D_ribonucleotide → Orthophosphate + N_Ribosylnicotinamide  (cytosol)
   Genes: (102603608 and 102604165) or (102599953 and 102600953 and 102588933 and 102581587 and 102583687) or 102604280

7. N-Ribosylnicotinamide ribohydrolase (R01273)
   H2O + N_Ribosylnicotinamide → D_Ribose + Nicotinamide  (cytosol)
   Genes: 102606026

8. nicotinate D-ribonucleoside ribohydrolase (R10046)
   H2O + Nicotinate D_ribonucleoside ⇌ D_Ribose + Nicotinate  (cytosol)
   Genes: 102606026

9. Nicotinate D-ribonucleotide:pyrophosphate phosphoribosyltransferase (R01724)
   Diphosphate + ADP + Orthophosphate + Nicotinate D_ribonucleotide ⇌ H2O + H+ + ATP + 5_Phospho_alpha_D_ribose 1_diphosphate + Nicotinate  (cytosol)
   Genes: 102587000 and 102592075

10. Nicotinate-nucleotide:pyrophosphate phosphoribosyltransferase (R03348)
   Diphosphate + CO2 + Nicotinate D_ribonucleotide ⇌ 5_Phospho_alpha_D_ribose 1_diphosphate + Quinolinate  (cytosol)
   Genes: 102580830

11. NADP phosphatase (R00118)
   H2O + NADP+ ⇌ NAD+ + Orthophosphate  (cytosol)

12. ATP:nicotinamide-nucleotide adenylyltransferase (R03005)
   ATP + Nicotinate D_ribonucleotide ⇌ Diphosphate + Deamino_NAD+  (cytosol)
   Genes: 102581958

13. Deamido-NAD+:L-glutamine amido-ligase (AMP-forming) (R00257)
   H2O + ATP + L_Glutamine + Deamino_NAD+ → NAD+ + L_Glutamate + AMP + Diphosphate  (cytosol)
   Genes: 102598127

14. Deamino-NAD+ nucleotidohydrolase (R03004)
   H2O + Deamino_NAD+ → AMP + Nicotinate D_ribonucleotide  (cytosol)
   Genes: 102597072

15. Nicotinate D-ribonucleotide phosphohydrolase (R03346)
   H2O + Nicotinate D_ribonucleotide ⇌ Orthophosphate + Nicotinate D_ribonucleoside  (cytosol)
   Genes: (102603608 and 102604165) or (102599953 and 102600953 and 102588933 and 102581587 and 102583687) or 102604280

16. rxn02401 (R03347)
   ATP + Nicotinate D_ribonucleoside ⇌ ADP + Nicotinate D_ribonucleotide  (cytosol)

Genes: 102584378, 102581847, 102578444, 102588143, 102581958, 102603608, 102604165, 102599953, 102600953, 102588933, 102581587, 102583687, 102604280, 102580830, 102598127, 102588548, 102587000, 102592075, 102588438, 102606026, 102597072